# Biosynthesis of nucleotide sugars - Protaetiibacter intestinalis
KEGG pathway lyd01250
Organism: Protaetiibacter intestinalis (Prokaryotes > Bacteria > Actinomycetota > Protaetiibacter)
Projected from a reference pathway through KEGG orthologs, so not all of it need apply to this organism.
Class: Pathway map

UDP-MurNAc biosynthesis, Fru-6P => UDP-MurNAc (module M00995, complete in this genome):
1) D-Fructose 6-phosphate => D-Glucosamine 6-phosphate. L-Glutamine + D-Fructose 6-phosphate <=> L-Glutamate + D-Glucosamine 6-phosphate (R00768, EC 2.6.1.16). Catalysed by glutamine---fructose-6-phosphate transaminase (isomerizing): glmS (D7I47_04125), D7I47_04750.
2) D-Glucosamine 6-phosphate => alpha-D-Glucosamine 1-phosphate. alpha-D-Glucosamine 1-phosphate <=> D-Glucosamine 6-phosphate (R02060, EC 5.4.2.10). Catalysed by phosphoglucosamine mutase: D7I47_04140.
3) alpha-D-Glucosamine 1-phosphate => N-Acetyl-alpha-D-glucosamine 1-phosphate. Acetyl-CoA + alpha-D-Glucosamine 1-phosphate <=> CoA + N-Acetyl-alpha-D-glucosamine 1-phosphate (R05332, EC 2.3.1.157). Catalysed by bifunctional UDP-N-acetylglucosamine pyrophosphorylase / glucosamine-1-phosphate N-acetyltransferase: glmU (D7I47_02180).
4) N-Acetyl-alpha-D-glucosamine 1-phosphate => UDP-N-acetyl-alpha-D-glucosamine. UTP + N-Acetyl-alpha-D-glucosamine 1-phosphate <=> Diphosphate + UDP-N-acetyl-alpha-D-glucosamine (R00416, EC 2.7.7.23). Catalysed by bifunctional UDP-N-acetylglucosamine pyrophosphorylase / glucosamine-1-phosphate N-acetyltransferase: glmU.
5) UDP-N-acetyl-alpha-D-glucosamine => UDP-N-acetyl-3-(1-carboxyvinyl)-D-glucosamine. Phosphoenolpyruvate + UDP-N-acetyl-alpha-D-glucosamine <=> UDP-N-acetyl-3-(1-carboxyvinyl)-D-glucosamine + Orthophosphate (R00660, EC 2.5.1.7). Catalysed by UDP-N-acetylglucosamine 1-carboxyvinyltransferase: murA (D7I47_09835).
6) UDP-N-acetyl-3-(1-carboxyvinyl)-D-glucosamine => UDP-N-acetylmuramate. UDP-N-acetylmuramate + NAD+ <=> UDP-N-acetyl-3-(1-carboxyvinyl)-D-glucosamine + NADH + H+ (R03191, EC 1.3.1.98). Catalysed by UDP-N-acetylmuramate dehydrogenase: D7I47_07680. Alternatively: UDP-N-acetylmuramate + NADP+ <=> UDP-N-acetyl-3-(1-carboxyvinyl)-D-glucosamine + NADPH + H+ (R03192, EC 1.3.1.98). Catalysed by UDP-N-acetylmuramate dehydrogenase: D7I47_07680.

UDP-Glc biosynthesis, Glc => UDP-Glc (module M00549, complete in this genome):
1) alpha-D-Glucose => alpha-D-Glucose 6-phosphate. ATP + alpha-D-Glucose <=> ADP + alpha-D-Glucose 6-phosphate (R01786, EC 2.7.1.2). Catalysed by glucokinase: D7I47_03800, D7I47_13790. Alternatively: Polyphosphate + alpha-D-Glucose <=> Polyphosphate + alpha-D-Glucose 6-phosphate (R02189, EC 2.7.1.63). Catalysed by polyphosphate glucokinase: D7I47_12415.
2) alpha-D-Glucose 6-phosphate => D-Glucose 1-phosphate. D-Glucose 1-phosphate <=> alpha-D-Glucose 6-phosphate (R00959, EC 5.4.2.2). Catalysed by phosphoglucomutase: D7I47_06780.
3) D-Glucose 1-phosphate => UDP-glucose. UTP + D-Glucose 1-phosphate <=> Diphosphate + UDP-glucose (R00289, EC 2.7.7.9). Catalysed by UTP--glucose-1-phosphate uridylyltransferase: galU (D7I47_03225).

dTDP-L-Rha biosynthesis, Glc-1P => dTDP-L-Rha (module M00793, complete in this genome):
1) D-Glucose 1-phosphate => dTDP-glucose. dTTP + D-Glucose 1-phosphate <=> Diphosphate + dTDP-glucose (R02328, EC 2.7.7.24). Catalysed by glucose-1-phosphate thymidylyltransferase: rfbA (D7I47_08730).
2) dTDP-glucose => dTDP-4-oxo-6-deoxy-D-glucose. dTDP-glucose <=> dTDP-4-oxo-6-deoxy-D-glucose + H2O (R06513, EC 4.2.1.46). Catalysed by dTDP-glucose 4,6-dehydratase: rfbB (D7I47_08720).
3) dTDP-4-oxo-6-deoxy-D-glucose <=> dTDP-4-dehydro-beta-L-rhamnose (R06514, EC 5.1.3.13). Catalysed by dTDP-4-dehydrorhamnose 3,5-epimerase: rfbC (D7I47_08725).
4) dTDP-4-dehydro-beta-L-rhamnose => dTDP-L-rhamnose. dTDP-L-rhamnose + NADP+ <=> dTDP-4-dehydro-beta-L-rhamnose + NADPH + H+ (R02777, EC 1.1.1.133). Catalysed by dTDP-4-dehydrorhamnose reductase: rfbD (D7I47_08715).

GDP-Man biosynthesis, Fru-6P => GDP-Man (module M01000, complete in this genome):
1) D-Fructose 6-phosphate <=> D-Mannose 6-phosphate. D-Mannose 6-phosphate <=> D-Fructose 6-phosphate (R00772, EC 5.3.1.8). Catalysed by mannose-6-phosphate isomerase: manA (D7I47_08900).
2) D-Mannose 6-phosphate <=> D-Mannose 1-phosphate (R01818, EC 5.4.2.8). Catalysed by phosphomannomutase: D7I47_08605, D7I47_08940.
3) D-Mannose 1-phosphate => GDP-mannose. GTP + D-Mannose 1-phosphate <=> Diphosphate + GDP-mannose (R00885, EC 2.7.7.13). Catalysed by mannose-1-phosphate guanylyltransferase: D7I47_08535.

UDP-Gal biosynthesis, Gal => UDP-Gal (module M00554, complete in this genome):
1) alpha-D-Galactose => alpha-D-Galactose 1-phosphate. ATP + alpha-D-Galactose <=> ADP + alpha-D-Galactose 1-phosphate (R01092, EC 2.7.1.6). Catalysed by galactokinase: galK (D7I47_03740).
2) alpha-D-Galactose 1-phosphate => UDP-alpha-D-galactose. UDP-glucose + alpha-D-Galactose 1-phosphate <=> D-Glucose 1-phosphate + UDP-alpha-D-galactose (R00955, EC 2.7.7.12). Catalysed by UDPglucose--hexose-1-phosphate uridylyltransferase: galT (D7I47_03735).

Further reactions:
UDP-2-acetamido-3-amino-2,3-dideoxy-alpha-D-glucuronate => UDP-2,3-diacetamido-2,3-dideoxy-alpha-D-glucuronate. Acetyl-CoA + UDP-2-acetamido-3-amino-2,3-dideoxy-alpha-D-glucuronate <=> CoA + UDP-2,3-diacetamido-2,3-dideoxy-alpha-D-glucuronate (R10100, EC 2.3.1.201). Catalysed by UDP-2-acetamido-3-amino-2,3-dideoxy-glucuronate N-acetyltransferase: D7I47_08815.
UDP-glucose => UDP-glucuronate. UDP-glucose + H2O + 2 NAD+ <=> UDP-glucuronate + 2 NADH + 2 H+ (R00286, EC 1.1.1.22). Catalysed by UDPglucose 6-dehydrogenase: D7I47_02610, D7I47_12150, D7I47_12475.
UDP-N-acetyl-alpha-D-glucosamine <=> UDP-N-acetyl-D-mannosamine (R00420, EC 5.1.3.14). Catalysed by UDP-N-acetylglucosamine 2-epimerase (non-hydrolysing): D7I47_08855.
UDP-glucose <=> UDP-alpha-D-galactose (R00291, EC 5.1.3.2). Catalysed by UDP-glucose 4-epimerase: D7I47_08785, galE (D7I47_08910).
D-Glucose 1-phosphate => ADP-glucose. ATP + D-Glucose 1-phosphate <=> Diphosphate + ADP-glucose (R00948, EC 2.7.7.27). Catalysed by glucose-1-phosphate adenylyltransferase: glgC (D7I47_12765).
alpha-D-Glucose 6-phosphate <=> D-Fructose 6-phosphate (R13199, EC 5.3.1.9). Catalysed by glucose-6-phosphate isomerase: D7I47_12850.
D-Fructose => D-Fructose 6-phosphate. ATP + D-Fructose <=> ADP + D-Fructose 6-phosphate (R00760, EC 2.7.1.4). Catalysed by fructokinase: D7I47_00845.

Modules complete in this genome:
UDP-Glc biosynthesis, Glc => UDP-Glc (M00549)
UDP-Gal biosynthesis, Gal => UDP-Gal (M00554)
dTDP-L-Rha biosynthesis, Glc-1P => dTDP-L-Rha (M00793)
UDP-GlcNAc biosynthesis, prokaryotes, Fru-6P => UDP-GlcNAc (M00909)
UDP-MurNAc biosynthesis, Fru-6P => UDP-MurNAc (M00995)
GDP-Man biosynthesis, Fru-6P => GDP-Man (M01000)
